Cardiolipin Biosynthesis CL(i-12:0/a-15:0/23:0/25:0) (SMP0362511)

Organism: Homo sapiens
Category: Metabolite Pathway / Metabolic

Reactions among these elements
1. Dihydroxyacetone phosphate + NADH => Glycerol 3-phosphate + NAD; enzyme: Glycerol-3-phosphate dehydrogenase [NAD(+)], cytoplasmic (GPD1)
2. Isododecanoyl-CoA + Glycerol 3-phosphate => Coenzyme A + LysoPA(i-12:0/0:0); enzyme: Glycerol-3-phosphate acyltransferase (GPAM)
3. LysoPA(i-12:0/0:0) + Anteisopentadecanoyl-CoA => PA(i-12:0/a-15:0) + Coenzyme A; enzyme: 1-Acyl-sn-glycerol-3-phosphate acyltransferase epsilon (AGPAT5)
4. Cytidine triphosphate + PA(i-12:0/a-15:0) => Pyrophosphate + CDP-DG(i-12:0/a-15:0); enzyme: Phosphatidate cytidylyltransferase 2 (CDS2)
5. CDP-DG(i-12:0/a-15:0) + Glycerol 3-phosphate => PGP(i-12:0/a-15:0) + Cytidine monophosphate; enzyme: CDP-diacylglycerol--glycerol-3-phosphate 3-phosphatidyltransferase, mitochondrial (PGS1)

Proteins
Glycerol-3-phosphate dehydrogenase [NAD(+)], cytoplasmic (GPD1, P21695); 1-Acyl-sn-glycerol-3-phosphate acyltransferase epsilon (AGPAT5, Q9NUQ2); Phosphatidate cytidylyltransferase 2 (CDS2, O95674); CDP-diacylglycerol--glycerol-3-phosphate 3-phosphatidyltransferase, mitochondrial (PGS1, Q32NB8); Phosphatidylglycerophosphatase and protein-tyrosine phosphatase 1 (PTPMT1, Q8WUK0); Cardiolipin synthase (CRLS1, Q9UJA2); Glycerol-3-phosphate acyltransferase

Genes in the diagram
GPAM

Metabolites
Anteisopentadecanoyl-CoA; CDP-DG(i-12:0/a-15:0); Coenzyme A; Cytidine monophosphate; Cytidine triphosphate; Dihydroxyacetone phosphate; Glycerol 3-phosphate; Hydrogen Ion; Isododecanoyl-CoA; LysoPA(i-12:0/0:0); NAD; NADH; PA(i-12:0/a-15:0); PG(16:0/16:0); PGP(i-12:0/a-15:0); Phosphate; Pyrophosphate; Water

Description
Cardiolipin (CL) is an important component of the inner mitochondrial membrane where it constitutes about 20% of the total lipid composition. It is essential for the optimal function of numerous enzymes that are involved in mitochondrial energy metabolism (Wikipedia). Cardiolipin biosynthesis occurs mainly in the mitochondria, but there also exists an alternative synthesis route for CDP-diacylglycerol that takes place in the endoplasmic reticulum. This second route may supplement this pathway. All membrane-localized enzymes are coloured dark green in the image. First, dihydroxyacetone phosphate (or glycerone phosphate) from glycolysis is used by the cytosolic enzyme glycerol-3-phosphate dehydrogenase [NAD(+)] to synthesize sn-glycerol 3-phosphate. Second, the mitochondrial outer membrane enzyme glycerol-3-phosphate acyltransferase esterifies an acyl-group to the sn-1 position of sn-glycerol 3-phosphate to form 1-acyl-sn-glycerol 3-phosphate (lysophosphatidic acid or LPA). Third, the enzyme 1-acyl-sn-glycerol-3-phosphate acyltransferase converts LPA into phosphatidic acid (PA or 1,2-diacyl-sn-glycerol 3-phosphate) by esterifying an acyl-group to the sn-2 position of the glycerol backbone. PA is then transferred to the inner mitochondrial membrane to continue cardiolipin synthesis. Fourth, magnesium-dependent phosphatidate cytidylyltransferase catalyzes the conversion of PA into CDP-diacylglycerol. Fifth, CDP-diacylglycerol--glycerol-3-phosphate 3-phosphatidyltransferase synthesizes phosphatidylglycerophosphate (PGP). Sixth, phosphatidylglycerophosphatase and protein-tyrosine phosphatase dephosphorylates PGP to form phosphatidylglycerol (PG). Last, cardiolipin synthase catalyzes the synthesis of cardiolipin by transferring a phosphatidyl group from a second CDP-diacylglycerol to PG. It requires a divalent metal cation cofactor.

References
PMID 16678169, PMID 21173190, PMID 22409430, PMID 16460752, PMID 24549054, PMID 7772607, PMID 14702039, PMID 17974005